pairedModel_AS40_Kbase.sbml_6B07_Kbase (ashi198/FBA_analysis): Reactions with no subsystem (part 8 of 11)
Organism: an organism or community that the file does not name
1848 reactions.

- Acetyl CoA + ACP <=> CoA + Acetyl ACP in the cytosol_0. acetyl CoA acyl carrier protein S acetyltransferase, no gene assigned. PROTEIN_ASSOCIATION:(6B07.fsa_assembly.RAST.CDS.3152 or 6B07.fsa_assembly.RAST.CDS.1085)
- Malonyl acyl carrierprotein + Acetyl ACP => CO2 + ACP + Acetoacetyl ACP in the cytosol_0. Acyl acyl carrier protein malonyl acyl carrier protein C acyltransferase decarboxylating, no gene assigned. PROTEIN_ASSOCIATION:(6B07.fsa_assembly.RAST.CDS.1086 or (6B07.fsa_assembly.RAST.CDS.3284 or 6B07.fsa_assembly.RAST.CDS.3153))
- NADP + R 3 Hydroxybutanoyl acyl carrier protein <=> NADPH + Acetoacetyl ACP in the cytosol_0. 3R 3 Hydroxybutanoyl acyl carrier protein NADP plus oxidoreductase, no gene assigned. PROTEIN_ASSOCIATION:6B07.fsa_assembly.RAST.CDS.791
- ATP + ACP + tetradecenoate => PPi + 2 H plus + AMP + Tetradecenoyl ACP in the cytosol_0. acyl acyl carrier protein synthetase n C14 1, no gene assigned. PROTEIN_ASSOCIATION:(6B07.fsa_assembly.RAST.CDS.1085 or 6B07.fsa_assembly.RAST.CDS.3152)
- NAD + H2O + L Lactaldehyde <=> 2 H plus + NADH + L Lactate in the cytosol_0. S lactaldehyde NAD plus oxidoreductase, no gene assigned. PROTEIN_ASSOCIATION:6B07.fsa_assembly.RAST.CDS.3197
- H plus + Octadecenoyl ACP + 1 octadec 11 enoyl sn glycerol 3 phosphate => ACP + 1 2 dioctadec 11 enoyl sn glycerol 3 phosphate in the cytosol_0. 1 octadec 7 enoyl sn glycerol 3 phosphate O acyltransferase n C18 1, no gene assigned. PROTEIN_ASSOCIATION:(6B07.fsa_assembly.RAST.CDS.2789 or 6B07.fsa_assembly.RAST.CDS.2886)
- ATP + ACP + Decanoate => PPi + H plus + AMP + Decanoyl ACP in the cytosol_0. acyl acyl carrier protein synthetase n C10 0, no gene assigned. PROTEIN_ASSOCIATION:(6B07.fsa_assembly.RAST.CDS.1085 or 6B07.fsa_assembly.RAST.CDS.3152)
- H plus + NADH + 11 methyl trans dodec 2 enoyl ACP => NAD + 11 methyl dodecanoyl ACP in the cytosol_0. 11 methyl trans dodec 2 enoyl ACP NAD plus oxidoreductase A specific, no gene assigned. PROTEIN_ASSOCIATION:6B07.fsa_assembly.RAST.CDS.1179
- H plus + 2 6 7 Dimethyl 8 1 D ribityllumazine => Riboflavin + 4 1 D Ribitylamino 5 aminouracil in the cytosol_0. 6 7 Dimethyl 8 1 D ribityllumazine 6 7 dimethyl 8 1 D ribityllumazine 2 3 butanediyltransferase, no gene assigned. PROTEIN_ASSOCIATION:6B07.fsa_assembly.RAST.CDS.3080
- 3 4 dihydroxy 2 butanone4 phosphate + 4 1 D Ribitylamino 5 aminouracil => H plus + 2 H2O + Phosphate + 6 7 Dimethyl 8 1 D ribityllumazine in the cytosol_0. 5 amino 6 D ribitylaminouracil butanedionetransferase, no gene assigned. PROTEIN_ASSOCIATION:6B07.fsa_assembly.RAST.CDS.238
- 2 H plus + phosphatidylserine dihexadecanoyl => CO2 + phosphatidylethanolamine dihexadecanoyl in the cytosol_0. Phosphatidylserine decarboxylase n C16 0, no gene assigned. PROTEIN_ASSOCIATION:6B07.fsa_assembly.RAST.CDS.3728
- NADP + GDP L fucose <=> H plus + NADPH + GDP 4 dehydro D rhamnose in the cytosol_0. GDP L fucose NADP plus 4 oxidoreductase 3 5 epimerizing, no gene assigned. PROTEIN_ASSOCIATION:6B07.fsa_assembly.RAST.CDS.2581
- H plus + H2O + 2 5 Diamino 6 5 phosphoribosylamino 4 pyrimidineone => NH3 + 5 Amino 6 5 phosphoribosylaminouracil in the cytosol_0. 2 5 Diamino 6 hydroxy 4 5 phosphoribosylamino pyrimidine 2 aminohydrolase, no gene assigned. PROTEIN_ASSOCIATION:6B07.fsa_assembly.RAST.CDS.1203
- NADP + 5 Amino 6 5 phosphoribitylaminouracil <=> H plus + NADPH + 5 Amino 6 5 phosphoribosylaminouracil in the cytosol_0. 5 amino 6 5 phosphoribitylaminouracil NADP plus 1 oxidoreductase, no gene assigned. PROTEIN_ASSOCIATION:6B07.fsa_assembly.RAST.CDS.1203
- H plus + ATP + 4 Amino 5 phosphomethyl 2 methylpyrimidine => ADP + 4 Amino 2 methyl 5 diphosphomethylpyrimidine in the cytosol_0. ATP 4 amino 2 methyl 5 phosphomethylpyrimidine phosphotransferase, no gene assigned. PROTEIN_ASSOCIATION:6B07.fsa_assembly.RAST.CDS.871
- 4 Methyl 5 2 phosphoethyl thiazole + 4 Amino 2 methyl 5 diphosphomethylpyrimidine => PPi + Thiamine phosphate in the cytosol_0. 2 methyl 4 amino 5 hydroxymethylpyrimidine diphosphate 4 methyl 5 2 phosphoethyl thiazole 2 methyl 4 aminopyridine 5 methenyltransferase, no gene assigned. PROTEIN_ASSOCIATION:(6B07.fsa_assembly.RAST.CDS.873 or 6B07.fsa_assembly.RAST.CDS.1032)
- H plus + ATP + Thiamine phosphate => TPP + ADP in the cytosol_0. ATP thiamin phosphate phosphotransferase, no gene assigned. PROTEIN_ASSOCIATION:6B07.fsa_assembly.RAST.CDS.2854
- 2 H plus + 4 Amino 2 methyl 5 diphosphomethylpyrimidine + 2 2R 5Z 2 Carboxy 4 methylthiazol 52H ylideneethyl phosphate => PPi + CO2 + Thiamine phosphate in the cytosol_0. thiamin phosphate synthase, no gene assigned. PROTEIN_ASSOCIATION:(6B07.fsa_assembly.RAST.CDS.1032 or 6B07.fsa_assembly.RAST.CDS.873)
- 2 H plus + 4 Amino 2 methyl 5 diphosphomethylpyrimidine + 2 2 Carboxy 4 methylthiazol 5 ylethyl phosphate => PPi + CO2 + Thiamine phosphate in the cytosol_0. thiamine phosphate diphosphorylase, no gene assigned. PROTEIN_ASSOCIATION:(6B07.fsa_assembly.RAST.CDS.873 or 6B07.fsa_assembly.RAST.CDS.1032)
- NAD + Sorbitol <=> H plus + NADH + D Fructose in the cytosol_0. D Glucitol NAD plus 2 oxidoreductase, no gene assigned. PROTEIN_ASSOCIATION:6B07.fsa_assembly.RAST.CDS.1605
- NAD + H2O + L Alanine <=> H plus + NADH + NH3 + Pyruvate in the cytosol_0. L Alanine NAD plus oxidoreductase deaminating, no gene assigned. PROTEIN_ASSOCIATION:(6B07.fsa_assembly.RAST.CDS.3345 or 6B07.fsa_assembly.RAST.CDS.779)
- 4 Hydroxy 2 oxoglutarate <=> Pyruvate + Glyoxalate in the cytosol_0. 4 hydroxy 2 oxoglutarate glyoxylate lyase pyruvate forming, no gene assigned. PROTEIN_ASSOCIATION:((6B07.fsa_assembly.RAST.CDS.3591 or 6B07.fsa_assembly.RAST.CDS.557 or 6B07.fsa_assembly.RAST.CDS.1989) and (6B07.fsa_assembly.RAST.CDS.3591 or 6B07.fsa_assembly.RAST.CDS.557 or 6B07.fsa_assembly.RAST.CDS.1989))
- H plus + Pyruvate + Glyceraldehyde3 phosphate => CO2 + 1 deoxy D xylulose5 phosphate in the cytosol_0. 1 Deoxy D xylulose 5 phosphate pyruvate lyase carboxylating, no gene assigned. PROTEIN_ASSOCIATION:6B07.fsa_assembly.RAST.CDS.2753
- 1 deoxy D xylulose5 phosphate + 3 Amino 2 oxopropyl phosphate => H plus + 2 H2O + Phosphate + Pyridoxine phosphate in the cytosol_0. pyridoxine 5 phosphate synthase, no gene assigned. PROTEIN_ASSOCIATION:6B07.fsa_assembly.RAST.CDS.2319
- Phosphate + N Ribosylnicotinamide <=> H plus + Ribose 1 phosphate + Nicotinamide in the cytosol_0. N Ribosylnicotinamide orthophosphate ribosyltransferase, no gene assigned. PROTEIN_ASSOCIATION:(6B07.fsa_assembly.RAST.CDS.3470 or 6B07.fsa_assembly.RAST.CDS.1098)
- H plus + ATP + Cobinamide => Triphosphate + Adenosyl cobinamide in the cytosol_0. ATP cobinamide Cobeta adenosyltransferase, no gene assigned. PROTEIN_ASSOCIATION:6B07.fsa_assembly.RAST.CDS.1785
- 7 8 Dihydroneopterin 3 triphosphate <=> Triphosphate + 6 Pyruvoyltetrahydropterin in the cytosol_0. 2 amino 4 hydroxy 6 erythro 1 2 3 trihydroxypropyl dihydropteridine triphosphate lyase, no gene assigned. PROTEIN_ASSOCIATION:6B07.fsa_assembly.RAST.CDS.3794
- AMP + Triphosphate <=> PPi + ADP in the cytosol_0. adenylate kinase Inorganic triphosphate, no gene assigned. PROTEIN_ASSOCIATION:6B07.fsa_assembly.RAST.CDS.2298
- PPi + H plus + ATP <=> ADP + Triphosphate in the cytosol_0. polyphosphate kinase, no gene assigned. PROTEIN_ASSOCIATION:(6B07.fsa_assembly.RAST.CDS.3909 or 6B07.fsa_assembly.RAST.CDS.1099)
- 2 ATP + Reduced Flavoproteins + 2 CbiII <=> 3 H plus + 2 Triphosphate + 2 Adenosyl cobinamide + Oxidized Flavoproteins in the cytosol_0. rxn42230, no gene assigned. PROTEIN_ASSOCIATION:6B07.fsa_assembly.RAST.CDS.1785
- 2 H plus + O2 + CoproporphyrinogenIII => 2 CO2 + 2 H2O + ProtoporphyrinogenIX in the cytosol_0. Coproporphyrinogen oxygen oxidoreductasedecarboxylating, no gene assigned. PROTEIN_ASSOCIATION:6B07.fsa_assembly.RAST.CDS.2821
- NADP + beta D Glucose <=> H plus + NADPH + Gluconolactone in the cytosol_0. beta D Glucose NADP plus 1 oxoreductase, no gene assigned. PROTEIN_ASSOCIATION:6B07.fsa_assembly.RAST.CDS.2020
- H plus + ADP + deoxyribose 5 phosphate <=> ATP + Thyminose in the cytosol_0. R02750, no gene assigned. PROTEIN_ASSOCIATION:6B07.fsa_assembly.RAST.CDS.3149
- H plus + 4 Imidazolone 5 propanoate <=> H2O + Urocanate in the cytosol_0. 4 5 Dihydro 4 oxo 5 imidazolepropanoate hydro lyase, no gene assigned. PROTEIN_ASSOCIATION:6B07.fsa_assembly.RAST.CDS.2502
- 3 H2O + H2S + 3 Oxidizedferredoxin <=> 6 H plus + Sulfite + 3 Reducedferredoxin in the cytosol_0. sulphite reductase, no gene assigned. PROTEIN_ASSOCIATION:6B07.fsa_assembly.RAST.CDS.71
- H plus + NADPH + Dihydrobiopterin <=> NADP + Tetrahydrobiopterin in the cytosol_0. 5 6 7 8 tetrahydrobiopterin NADP plus oxidoreductase, no gene assigned. PROTEIN_ASSOCIATION:(6B07.fsa_assembly.RAST.CDS.3830 or 6B07.fsa_assembly.RAST.CDS.967 or 6B07.fsa_assembly.RAST.CDS.987 or 6B07.fsa_assembly.RAST.CDS.3761)
- L Phenylalanine + O2 + Tetrahydrobiopterin => L Tyrosine + 4a Hydroxytetrahydrobiopterin in the cytosol_0. L phenylalanine tetrahydrobiopterin oxygen oxidoreductase4 hydroxylating, no gene assigned. PROTEIN_ASSOCIATION:6B07.fsa_assembly.RAST.CDS.3638
- NADPH + S Adenosyl L methionine + L Tyrosine <=> NADP + L Methionine + 5 Deoxyadenosine + Iminoglycine + p Cresol in the cytosol_0. rxn42709, no gene assigned. PROTEIN_ASSOCIATION:6B07.fsa_assembly.RAST.CDS.1030
- H2O + trdox + L Methionine <=> trdrd + L Methionine S oxide in the cytosol_0. L methionine oxidized thioredoxin S oxidoreductase, no gene assigned. PROTEIN_ASSOCIATION:(6B07.fsa_assembly.RAST.CDS.1799 or 6B07.fsa_assembly.RAST.CDS.3492 or 6B07.fsa_assembly.RAST.CDS.1422)
- H2S2O3 + trdrd + O Acetyl L homoserine => H plus + Homocysteine + Acetate + Sulfite + trdox in the cytosol_0. O acetyl L homoserine acetate lyase L homocysteine forming, no gene assigned. PROTEIN_ASSOCIATION:(6B07.fsa_assembly.RAST.CDS.521 or 6B07.fsa_assembly.RAST.CDS.64 or 6B07.fsa_assembly.RAST.CDS.61)
- H plus + NADH + 10 methyl trans dodec 2 enoyl ACP => NAD + 10 methyl dodecanoyl ACP in the cytosol_0. 10 methyl trans dodec 2 enoyl ACP NAD plus oxidoreductase A specific, no gene assigned. PROTEIN_ASSOCIATION:6B07.fsa_assembly.RAST.CDS.1179
- H plus + Glycine + Lipoylprotein => CO2 + S Aminomethyldihydrolipoylprotein in the cytosol_0. glycine lipoylprotein oxidoreductase decarboxylating and acceptor aminomethylating, no gene assigned. PROTEIN_ASSOCIATION:6B07.fsa_assembly.RAST.CDS.2308
- Tetrahydrofolate + S Aminomethyldihydrolipoylprotein => NH3 + 5 10 Methylenetetrahydrofolate + Dihydrolipolprotein in the cytosol_0. S aminomethyldihydrolipoylprotein 6S tetrahydrofolate aminomethyltransferase ammonia forming, no gene assigned. PROTEIN_ASSOCIATION:(6B07.fsa_assembly.RAST.CDS.1673 and 6B07.fsa_assembly.RAST.CDS.2368)
- H2O + 3 Methyl 2 oxobutanoate + 5 10 Methylenetetrahydrofolate <=> Tetrahydrofolate + 2 Dehydropantoate in the cytosol_0. 5 10 Methylenetetrahydrofolate 3 methyl 2 oxobutanoate hydroxymethyltransferase, no gene assigned. PROTEIN_ASSOCIATION:6B07.fsa_assembly.RAST.CDS.1135
- 10 Formyltetrahydrofolate + AICAR <=> Tetrahydrofolate + FAICAR in the cytosol_0. 10 Formyltetrahydrofolate 5 phosphoribosyl 5 amino 4 imidazolecarboxamide formyltransferase, no gene assigned. PROTEIN_ASSOCIATION:6B07.fsa_assembly.RAST.CDS.3500
- 5 Methyltetrahydrofolate + Homocysteine <=> Tetrahydrofolate + L Methionine in the cytosol_0. 5 Methyltetrahydrofolate L homocysteine S methyltransferase, no gene assigned. PROTEIN_ASSOCIATION:(6B07.fsa_assembly.RAST.CDS.76 or 6B07.fsa_assembly.RAST.CDS.74)
- H2O + Gly Met <=> Glycine + L Methionine in the cytosol_0. RXN0 6974c, no gene assigned. PROTEIN_ASSOCIATION:((6B07.fsa_assembly.RAST.CDS.475 or 6B07.fsa_assembly.RAST.CDS.3671) or 6B07.fsa_assembly.RAST.CDS.254 or 6B07.fsa_assembly.RAST.CDS.1857)
- H2O + gly asn L <=> Glycine + L Asparagine in the cytosol_0. methionyl aminopeptidase, no gene assigned. PROTEIN_ASSOCIATION:((6B07.fsa_assembly.RAST.CDS.3671 or 6B07.fsa_assembly.RAST.CDS.475) or 6B07.fsa_assembly.RAST.CDS.254 or 6B07.fsa_assembly.RAST.CDS.1857)
- Acetyl CoA + Glycine => CoA + L 2 Amino acetoacetate in the cytosol_0. Acetyl CoA glycine C acetyltransferase, no gene assigned. PROTEIN_ASSOCIATION:(6B07.fsa_assembly.RAST.CDS.3145 or 6B07.fsa_assembly.RAST.CDS.434)
- H2O + L Asparagine => L Aspartate + NH3 in the cytosol_0. L Asparagine amidohydrolase, no gene assigned. PROTEIN_ASSOCIATION:6B07.fsa_assembly.RAST.CDS.2431
- ATP + L Aspartate <=> ADP + 4 Phospho L aspartate in the cytosol_0. ATP L aspartate 4 phosphotransferase, no gene assigned. PROTEIN_ASSOCIATION:(6B07.fsa_assembly.RAST.CDS.1670 or 6B07.fsa_assembly.RAST.CDS.62 or 6B07.fsa_assembly.RAST.CDS.2615)
- IMP + L Aspartate + GTP => 2 H plus + Phosphate + GDP + Adenylosuccinate in the cytosol_0. IMP L aspartate ligase GDP forming, no gene assigned. PROTEIN_ASSOCIATION:6B07.fsa_assembly.RAST.CDS.210
- 2 H plus + Diisotetradecanoylphosphatidylserine => CO2 + Diisotetradecanoylphosphatidylethanolamine in the cytosol_0. isotetradecanoyl phosphatidylserine decarboxylase, no gene assigned. PROTEIN_ASSOCIATION:6B07.fsa_assembly.RAST.CDS.3728
- H plus + 2 isopropyl 3 oxosuccinate => CO2 + 4MOP in the cytosol_0. R01652, no gene assigned. PROTEIN_ASSOCIATION:Unknown
- H plus + H2O + Deoxycytidine => NH3 + Deoxyuridine in the cytosol_0. Deoxycytidine aminohydrolase, no gene assigned. PROTEIN_ASSOCIATION:6B07.fsa_assembly.RAST.CDS.21
- Phosphate + Deoxyuridine <=> Uracil + deoxyribose 1 phosphate in the cytosol_0. deoxyuridine orthophosphate 2 deoxy D ribosyltransferase, no gene assigned. PROTEIN_ASSOCIATION:(6B07.fsa_assembly.RAST.CDS.1098 or 6B07.fsa_assembly.RAST.CDS.3470)
- PRPP + Uracil => PPi + H plus + UMP in the cytosol_0. UMP diphosphate phospho alpha D ribosyltransferase, no gene assigned. PROTEIN_ASSOCIATION:(6B07.fsa_assembly.RAST.CDS.3903 and 6B07.fsa_assembly.RAST.CDS.1499)
- H plus + L Histidine => CO2 + Histamine in the cytosol_0. L histidine carboxy lyase histamine forming, no gene assigned. PROTEIN_ASSOCIATION:6B07.fsa_assembly.RAST.CDS.2290
- H plus + NADH + 9 methyl trans dec 2 enoyl ACP => NAD + 9 methyl decanoyl ACP in the cytosol_0. 9 methyl trans dec 2 enoyl ACP NAD plus oxidoreductase A specific, no gene assigned. PROTEIN_ASSOCIATION:6B07.fsa_assembly.RAST.CDS.1179
- H2O + Glycerophosphoserine <=> H plus + L Serine + Glycerol 3 phosphate in the cytosol_0. Glycerophosphodiester phosphodiesterase Glycerophosphoserine, no gene assigned. PROTEIN_ASSOCIATION:6B07.fsa_assembly.RAST.CDS.3425
- L Serine + CDP 1 2 diisohexadecanoylglycerol => 2 H plus + CMP + Diisohexadecanoylphosphatidylserine in the cytosol_0. isohexadecanoyl CDPdiacylglycerol serine O phosphatidyltransferase, no gene assigned. PROTEIN_ASSOCIATION:6B07.fsa_assembly.RAST.CDS.1776
- H plus + ATP + dAMP <=> ADP + dADP in the cytosol_0. ATP dAMP phosphotransferase, no gene assigned. PROTEIN_ASSOCIATION:6B07.fsa_assembly.RAST.CDS.2298
- ATP + dADP <=> ADP + dATP in the cytosol_0. ATP dADP phosphotransferase, no gene assigned. PROTEIN_ASSOCIATION:6B07.fsa_assembly.RAST.CDS.233
- 2 H plus + Glycerol 3 phosphate + Tetradecenoyl ACP => ACP + 1 tetradec 7 enoyl sn glycerol 3 phosphate in the cytosol_0. glycerol 3 phosphate acyltransferase C14 1, no gene assigned. PROTEIN_ASSOCIATION:(6B07.fsa_assembly.RAST.CDS.1085 or 6B07.fsa_assembly.RAST.CDS.3152)
- Malonyl acyl carrierprotein + Malonyl acp methyl ester <=> CO2 + ACP + 3 Ketoglutaryl ACP methyl ester in the cytosol_0. 3 oxo glutaryl acp methyl ester synthase, no gene assigned. PROTEIN_ASSOCIATION:(6B07.fsa_assembly.RAST.CDS.1086 or (6B07.fsa_assembly.RAST.CDS.3153 or 6B07.fsa_assembly.RAST.CDS.3284))
- Octanoyl ACP + Gcv H <=> H plus + ACP + Octanoylated Gcv H in the cytosol_0. octanoyl GcvH transferase, no gene assigned. PROTEIN_ASSOCIATION:6B07.fsa_assembly.RAST.CDS.3657
- H plus + NADH + 4 methyl trans pent 2 enoyl ACP => NAD + 4 methyl pentanoyl ACP in the cytosol_0. 4 methyl trans pent 2 enoyl ACP NAD plus oxidoreductase A specific, no gene assigned. PROTEIN_ASSOCIATION:6B07.fsa_assembly.RAST.CDS.1179
- UDP N acetylglucosamine + 2 NAD + H2O <=> 3 H plus + 2 NADH + UDP N acetyl D glucosaminouronate in the cytosol_0. UDP N acetyl D glucosamine NAD plus 6 oxidoreductase, no gene assigned. PROTEIN_ASSOCIATION:6B07.fsa_assembly.RAST.CDS.312
- H plus + NADH + 12 methyl trans tridec 2 enoyl ACP => NAD + 12 methyl tridecanoyl ACP in the cytosol_0. 12 methyl trans tridec 2 enoyl ACP NAD plus oxidoreductase A specific, no gene assigned. PROTEIN_ASSOCIATION:6B07.fsa_assembly.RAST.CDS.1179
- NAD + D Mannonate <=> H plus + NADH + D Fructuronate in the cytosol_0. D Mannonate NAD plus 5 oxidoreductase, no gene assigned. PROTEIN_ASSOCIATION:(6B07.fsa_assembly.RAST.CDS.2012 or 6B07.fsa_assembly.RAST.CDS.2015)
- IMP + NAD + H2O <=> H plus + NADH + XMP in the cytosol_0. IMP NAD plus oxidoreductase, no gene assigned. PROTEIN_ASSOCIATION:6B07.fsa_assembly.RAST.CDS.1858
- H plus + ATP + 5 phosphomevalonate => ADP + 5 diphosphomevalonate in the cytosol_0. ATP R 5 phosphomevalonate phosphotransferase, no gene assigned. PROTEIN_ASSOCIATION:6B07.fsa_assembly.RAST.CDS.3430
- ATP + 5 diphosphomevalonate => ADP + CO2 + Phosphate + Isopentenyldiphosphate in the cytosol_0. ATP R 5 diphosphomevalonate carboxy lyase adding ATP isopentenyl diphosphate forming, no gene assigned. PROTEIN_ASSOCIATION:6B07.fsa_assembly.RAST.CDS.3429
- Isopentenyldiphosphate + Farnesyldiphosphate => PPi + H plus + Geranylgeranyl diphosphate in the cytosol_0. trans trans Farnesyl diphosphate isopentenyl diphosphate farnesyltranstransferase, no gene assigned. PROTEIN_ASSOCIATION:6B07.fsa_assembly.RAST.CDS.2732
- Cytidine + dGTP <=> H plus + CMP + dGDP in the cytosol_0. dGTP cytidine 5 phosphotransferase, no gene assigned. PROTEIN_ASSOCIATION:6B07.fsa_assembly.RAST.CDS.252
- NAD + 3 Phosphoglycerate <=> H plus + NADH + 3 Phosphonooxypyruvate in the cytosol_0. 3 Phospho D glycerate NAD plus 2 oxidoreductase, no gene assigned. PROTEIN_ASSOCIATION:(6B07.fsa_assembly.RAST.CDS.855 or 6B07.fsa_assembly.RAST.CDS.2651 or 6B07.fsa_assembly.RAST.CDS.1244 or 6B07.fsa_assembly.RAST.CDS.2608 or 6B07.fsa_assembly.RAST.CDS.751)
- 2 H plus + Dianteisoheptadecanoylphosphatidylserine => CO2 + Dianteisoheptadecanoylphosphatidylethanolamine in the cytosol_0. anteisoheptadecanoyl phosphatidylserine decarboxylase, no gene assigned. PROTEIN_ASSOCIATION:6B07.fsa_assembly.RAST.CDS.3728
- CMP KDO + KDO lipid IVA <=> H plus + CMP + kdo2 lipid iva in the cytosol_0. CMP 3 deoxy D manno oct 2 ulosonate KDO lipid IVA 3 deoxy D manno oct 2 ulosonate transferase, no gene assigned. PROTEIN_ASSOCIATION:6B07.fsa_assembly.RAST.CDS.2442
- H plus + L Aspartate => CO2 + beta Alanine in the cytosol_0. L aspartate 1 carboxy lyase beta alanine forming, no gene assigned. PROTEIN_ASSOCIATION:6B07.fsa_assembly.RAST.CDS.3263
- 2 H plus + NADH + beta Alanine <=> NAD + H2O + 3 Aminopropanal in the cytosol_0. 3 aminopropanal NAD plus oxidoreductase, no gene assigned. PROTEIN_ASSOCIATION:6B07.fsa_assembly.RAST.CDS.2057
- ATP + beta Alanine + Pantoate => PPi + 2 H plus + AMP + PAN in the cytosol_0. Pantoate beta alanine ligase AMP forming, no gene assigned. PROTEIN_ASSOCIATION:6B07.fsa_assembly.RAST.CDS.3264
- H plus + NADH + 2E Hexadecenoyl acp => NAD + hexadecanoyl acp in the cytosol_0. Hexadecanoyl acyl carrier protein malonyl CoA C acyltransferasedecarboxylating oxoacyl and enoyl reducing, no gene assigned. PROTEIN_ASSOCIATION:6B07.fsa_assembly.RAST.CDS.1179
- Malonyl acyl carrierprotein + hexadecanoyl acp => CO2 + ACP + 3 Oxooctodecanoyl ACP in the cytosol_0. 3 Oxooctodecanoyl ACP malonyl acyl carrier protein C acyltransferase decarboxylating, no gene assigned. PROTEIN_ASSOCIATION:(6B07.fsa_assembly.RAST.CDS.1086 or (6B07.fsa_assembly.RAST.CDS.3284 or 6B07.fsa_assembly.RAST.CDS.3153))
- H plus + Succinylbenzoyl CoA => H2O + 1 4 Dihydroxy 2 naphthoyl CoA in the cytosol_0. 4 2 carboxyphenyl 4 oxobutanoyl CoA dehydratase cyclizing, no gene assigned. PROTEIN_ASSOCIATION:6B07.fsa_assembly.RAST.CDS.891
- 2 H plus + NADH + 2E Tetradecenoyl acp => NAD + Myristoyl ACP in the cytosol_0. Tetradecanoyl acyl carrier protein malonyl CoA C acyltransferasedecarboxylating oxoacyl and enoyl reducing, no gene assigned. PROTEIN_ASSOCIATION:6B07.fsa_assembly.RAST.CDS.1179
- Myristoyl ACP + Malonyl acyl carrierprotein => CO2 + ACP + 3 oxohexadecanoyl acp in the cytosol_0. Tetradecanoyl acyl carrier protein malonyl acyl carrier protein C acyltransferase decarboxylating, no gene assigned. PROTEIN_ASSOCIATION:(6B07.fsa_assembly.RAST.CDS.1086 or (6B07.fsa_assembly.RAST.CDS.3153 or 6B07.fsa_assembly.RAST.CDS.3284))
- NADP + R 3 hydroxypalmitoyl acyl carrierprotein <=> NADPH + 3 oxohexadecanoyl acp in the cytosol_0. 3R 3 Hydroxypalmitoyl acyl carrier protein NADP plus oxidoreductase, no gene assigned. PROTEIN_ASSOCIATION:6B07.fsa_assembly.RAST.CDS.791
- Myristoyl ACP + Lauroyl KDO2 lipid IVA => ACP + kdo2 lipid a in the cytosol_0. R05075, no gene assigned. PROTEIN_ASSOCIATION:Unknown
- 3 H plus + kdo2 lipid a + ADP L glycero D manno heptose => ADP + heptosyl kdo2 lipidA in the cytosol_0. RXN0 5118c, no gene assigned. PROTEIN_ASSOCIATION:Unknown
- ADP L glycero D manno heptose + heptosyl kdo2 lipidA => ADP + heptosyl heptosyl kdo2 lipidA in the cytosol_0. RXN0 5061c, no gene assigned. PROTEIN_ASSOCIATION:Unknown
- ATP + heptosyl heptosyl kdo2 lipidA => 4 H plus + ADP + phospho heptosyl heptosyl kdo2 lipidA in the cytosol_0. LPS heptose kinase I LPS core synthesis, no gene assigned. PROTEIN_ASSOCIATION:Unknown
- NAD + 3 Dehydro L gulonate <=> H plus + NADH + 2 3 Dioxo L gulonate in the cytosol_0. 3 Dehydro L gulonate NAD plus 2 oxidoreductase, no gene assigned. PROTEIN_ASSOCIATION:6B07.fsa_assembly.RAST.CDS.2627
- H plus + NADH + 14 methyl trans hexa dec 2 enoyl ACP => NAD + 14 methyl hexa decanoyl ACP in the cytosol_0. 14 methyl trans hexa dec 2 enoyl ACP NAD plus oxidoreductase A specific, no gene assigned. PROTEIN_ASSOCIATION:6B07.fsa_assembly.RAST.CDS.1179
- 2 H plus + Siroheme <=> Sirohydrochlorin + Fe2 plus in the cytosol_0. S Adenosyl L methionine uroporphyrin III C methyltransferase, no gene assigned. PROTEIN_ASSOCIATION:6B07.fsa_assembly.RAST.CDS.3038
- H plus + NAD + 2 Fe2 plus <=> NADH + 2 fe3 in the cytosol_0. Fe2 plus NAD plus oxidoreductase, no gene assigned. PROTEIN_ASSOCIATION:Unknown
- NAD + S 3 Hydroxydodecanoyl CoA <=> H plus + NADH + 3 Oxododecanoyl CoA in the cytosol_0. S 3 hydroxydodecanoyl CoA NAD plus oxidoreductase, no gene assigned. PROTEIN_ASSOCIATION:6B07.fsa_assembly.RAST.CDS.1312
- H plus + H2O + Cytidine => NH3 + Uridine in the cytosol_0. Cytidine aminohydrolase, no gene assigned. PROTEIN_ASSOCIATION:6B07.fsa_assembly.RAST.CDS.21
- Uridine + TTP => H plus + UMP + dTDP in the cytosol_0. dTTP uridine 5 phosphotransferase, no gene assigned. PROTEIN_ASSOCIATION:6B07.fsa_assembly.RAST.CDS.252
- NAD + D Mannitol <=> H plus + NADH + D Fructose in the cytosol_0. D Mannitol NAD plus 2 oxidoreductase, no gene assigned. PROTEIN_ASSOCIATION:6B07.fsa_assembly.RAST.CDS.585
- 2 H plus + phosphatidylserine ditetradec 7 enoyl => CO2 + phosphatidylethanolamine ditetradec 7 enoyl in the cytosol_0. Phosphatidylserine decarboxylase n C14 1, no gene assigned. PROTEIN_ASSOCIATION:6B07.fsa_assembly.RAST.CDS.3728
- NADP + dTDP rhamnose <=> H plus + NADPH + dTDP 4 oxo L rhamnose in the cytosol_0. dTDP 6 deoxy L mannose NADP plus 4 oxidoreductase, no gene assigned. PROTEIN_ASSOCIATION:6B07.fsa_assembly.RAST.CDS.2946
- NADP + L Lyxitol <=> H plus + NADPH + L Arabinose in the cytosol_0. L Arabitol NADP plus 1 oxidoreductase, no gene assigned. PROTEIN_ASSOCIATION:(6B07.fsa_assembly.RAST.CDS.2893 or 6B07.fsa_assembly.RAST.CDS.1050)
- NADP + Dihydrofolate <=> H plus + NADPH + Folate in the cytosol_0. dihydrofolate NADP plus oxidoreductase, no gene assigned. PROTEIN_ASSOCIATION:(6B07.fsa_assembly.RAST.CDS.33 or 6B07.fsa_assembly.RAST.CDS.470)
- NADP + 2 3 Dihydroxy isovalerate <=> H plus + NADPH + 2 Oxo 3 hydroxyisovalerate in the cytosol_0. 2 3 Dihydroxy 3 methylbutanoate NADP plus oxidoreductase isomerizing, no gene assigned. PROTEIN_ASSOCIATION:6B07.fsa_assembly.RAST.CDS.540
- H plus + NADH + 4 methyl trans hex 2 enoyl ACP => NAD + 4 methyl hexanoyl ACP in the cytosol_0. 4 methyl trans hex 2 enoyl ACP NAD plus oxidoreductase A specific, no gene assigned. PROTEIN_ASSOCIATION:6B07.fsa_assembly.RAST.CDS.1179
- H plus + H2O + met L ala L <=> L Alanine + L Methionine in the cytosol_0. methionyl aminopeptidase, no gene assigned. PROTEIN_ASSOCIATION:((6B07.fsa_assembly.RAST.CDS.3671 or 6B07.fsa_assembly.RAST.CDS.475) or 6B07.fsa_assembly.RAST.CDS.254 or 6B07.fsa_assembly.RAST.CDS.1857)
- H2O + ala L asp L <=> L Aspartate + L Alanine in the cytosol_0. RXN0 6975c, no gene assigned. PROTEIN_ASSOCIATION:((6B07.fsa_assembly.RAST.CDS.475 or 6B07.fsa_assembly.RAST.CDS.3671) or 6B07.fsa_assembly.RAST.CDS.254 or 6B07.fsa_assembly.RAST.CDS.1857)
- L Alanine <=> D Alanine in the cytosol_0. alanine racemase, no gene assigned. PROTEIN_ASSOCIATION:(6B07.fsa_assembly.RAST.CDS.3096 or (6B07.fsa_assembly.RAST.CDS.636 or 6B07.fsa_assembly.RAST.CDS.964))
- H2O + two linked disacharide pentapeptide and tetrapeptide murein units uncrosslinked middle of chain <=> two linked disacharide tetrapeptide murein units uncrosslinked middle of chain + D Alanine in the cytosol_0. murein D D carboxypeptidase murein5p4p periplasm, no gene assigned. PROTEIN_ASSOCIATION:(6B07.fsa_assembly.RAST.CDS.1041 or 6B07.fsa_assembly.RAST.CDS.1421 or 6B07.fsa_assembly.RAST.CDS.3677)
- H2O + Ala <=> 2 D Alanine in the cytosol_0. D Ala D Ala dipeptidase, no gene assigned. PROTEIN_ASSOCIATION:6B07.fsa_assembly.RAST.CDS.1521
- ATP + 2 D Alanine => H plus + ADP + Phosphate + Ala in the cytosol_0. D alanine D alanine ligase ADP forming, no gene assigned. PROTEIN_ASSOCIATION:(6B07.fsa_assembly.RAST.CDS.468 or 6B07.fsa_assembly.RAST.CDS.3742)
- H plus + NADPH + 2 Oxopropanal <=> NADP + Acetol in the cytosol_0. R02528, no gene assigned. PROTEIN_ASSOCIATION:6B07.fsa_assembly.RAST.CDS.986
- H2O + 2 Oxepanone <=> H plus + 6 Hydroxyhexanoate in the cytosol_0. epsilon Caprolactone lactonohydrolase, no gene assigned. PROTEIN_ASSOCIATION:(6B07.fsa_assembly.RAST.CDS.559 or 6B07.fsa_assembly.RAST.CDS.1816)
- H plus + ATP + UMP <=> ADP + UDP in the cytosol_0. ATP UMP phosphotransferase, no gene assigned. PROTEIN_ASSOCIATION:6B07.fsa_assembly.RAST.CDS.2420
- 2 H plus + Glycerol 3 phosphate + Palmitoyl ACP => ACP + 1 hexadecanoyl sn glycerol 3 phosphate in the cytosol_0. glycerol 3 phosphate acyltransferase C16 0, no gene assigned. PROTEIN_ASSOCIATION:(6B07.fsa_assembly.RAST.CDS.3152 or 6B07.fsa_assembly.RAST.CDS.1085)
- H plus + NADH + 8 methyl trans non 2 enoyl ACP => NAD + 8 methyl nonanoyl ACP in the cytosol_0. 8 methyl trans non 2 enoyl ACP NAD plus oxidoreductase A specific, no gene assigned. PROTEIN_ASSOCIATION:6B07.fsa_assembly.RAST.CDS.1179
- 2 H plus + phosphatidylserine dioctadec 11 enoyl => CO2 + phosphatidylethanolamine dioctadec 11 enoyl in the cytosol_0. Phosphatidylserine decarboxylase n C18 1, no gene assigned. PROTEIN_ASSOCIATION:6B07.fsa_assembly.RAST.CDS.3728
- H plus + H2O + Guanine => NH3 + XAN in the cytosol_0. Guanine aminohydrolase, no gene assigned. PROTEIN_ASSOCIATION:6B07.fsa_assembly.RAST.CDS.1559
- NAD + H2O + XAN => H plus + NADH + Urate in the cytosol_0. xanthine NAD plus oxidoreductase, no gene assigned. PROTEIN_ASSOCIATION:6B07.fsa_assembly.RAST.CDS.658
- Uridine + dUTP <=> H plus + UMP + dUDP in the cytosol_0. dUTP uridine 5 phosphotransferase, no gene assigned. PROTEIN_ASSOCIATION:6B07.fsa_assembly.RAST.CDS.252
- 3 H plus + 3 Malonyl CoA + 4 Coumaroyl CoA => 4 CoA + 3 CO2 + Isosalipurpol in the cytosol_0. Malonyl CoA 4 Coumaroyl CoA malonyltransferasecyclizing, no gene assigned. PROTEIN_ASSOCIATION:6B07.fsa_assembly.RAST.CDS.1089
- 4 H plus + UroporphyrinogenIII => 4 CO2 + CoproporphyrinogenIII in the cytosol_0. Uroporphyrinogen III carboxy lyase, no gene assigned. PROTEIN_ASSOCIATION:6B07.fsa_assembly.RAST.CDS.2819
- 2 S Adenosyl L methionine + CoproporphyrinogenIII => 2 CO2 + 2 L Methionine + ProtoporphyrinogenIX + 2 5 Deoxyadenosine in the cytosol_0. coproporphyrinogen III S adenosyl L methionine oxidoreductasedecarboxylating, no gene assigned. PROTEIN_ASSOCIATION:6B07.fsa_assembly.RAST.CDS.1464
- GTP + S Adenosyl L methionine + Donor H2 <=> H plus + L Methionine + 5 Deoxyadenosine + Acceptor + 8S 3 8 cyclo 7 8 dihydroguanosine 5 triphosphate in the cytosol_0. rxn45425, no gene assigned. PROTEIN_ASSOCIATION:6B07.fsa_assembly.RAST.CDS.218
- H plus + NADH + 2E Hexenoyl acp => NAD + Hexanoyl ACP in the cytosol_0. Hexanoyl acyl carrier protein malonyl CoA C acyltransferasedecarboxylating oxoacyl and enoyl reducing, no gene assigned. PROTEIN_ASSOCIATION:6B07.fsa_assembly.RAST.CDS.1179
- H plus + FAD + Hexanoyl CoA <=> FADH2 + 2E Hexenoyl CoA in the cytosol_0. Hexanoyl CoA acceptor 2 3 oxidoreductase, no gene assigned. PROTEIN_ASSOCIATION:(6B07.fsa_assembly.RAST.CDS.3 or 6B07.fsa_assembly.RAST.CDS.3769)
- S Hydroxyhexanoyl CoA <=> H2O + 2E Hexenoyl CoA in the cytosol_0. S Hydroxyhexanoyl CoA hydro lyase, no gene assigned. PROTEIN_ASSOCIATION:(6B07.fsa_assembly.RAST.CDS.2794 or 6B07.fsa_assembly.RAST.CDS.972)
- NAD + L Proline <=> 2 H plus + NADH + 1 Pyrroline 5 carboxylate in the cytosol_0. L Proline NAD plus 5 oxidoreductase, no gene assigned. PROTEIN_ASSOCIATION:(6B07.fsa_assembly.RAST.CDS.3558 or 6B07.fsa_assembly.RAST.CDS.3445)
- NAD + H2O + Saccharopine <=> H plus + NADH + L Glutamate + 2 Aminoadipate 6 semialdehyde in the cytosol_0. N6 L 1 3 Dicarboxypropyl L lysine NAD plus oxidoreductase, no gene assigned. PROTEIN_ASSOCIATION:6B07.fsa_assembly.RAST.CDS.2134
- L Glutamate <=> D Glutamate in the cytosol_0. glutamate racemase, no gene assigned. PROTEIN_ASSOCIATION:6B07.fsa_assembly.RAST.CDS.32
- ATP + D Glutamate + UDP N acetylmuramoyl L alanine => H plus + ADP + Phosphate + UDP N acetylmuramoyl L alanyl D glutamate in the cytosol_0. UDP N acetylmuramoyl L alanine D glutamate ligaseADP forming, no gene assigned. PROTEIN_ASSOCIATION:6B07.fsa_assembly.RAST.CDS.130
- 10 Formyltetrahydrofolate + GAR <=> H plus + Tetrahydrofolate + N Formyl GAR in the cytosol_0. 10 Formyltetrahydrofolate 5 phosphoribosylglycinamide formyltransferase, no gene assigned. PROTEIN_ASSOCIATION:(6B07.fsa_assembly.RAST.CDS.297 or 6B07.fsa_assembly.RAST.CDS.3151)
- 2 H plus + Diisoheptadecanoylphosphatidylserine => CO2 + Diisoheptadecanoylphosphatidylethanolamine in the cytosol_0. isoheptadecanoyl phosphatidylserine decarboxylase, no gene assigned. PROTEIN_ASSOCIATION:6B07.fsa_assembly.RAST.CDS.3728
- H plus + UDP N acetylglucosamine + HMA => ACP + UDP 3 O beta hydroxymyristoyl N acetylglucosamine in the cytosol_0. 3 Hydroxytetradecanoly acyl carrier protein UDP N acetyl glucosamine 3 O 3 hydroxytetradecanoyltransferase, no gene assigned. PROTEIN_ASSOCIATION:(6B07.fsa_assembly.RAST.CDS.787 or (6B07.fsa_assembly.RAST.CDS.1085 or 6B07.fsa_assembly.RAST.CDS.3152))
- H plus + H2O + Deoxyadenosine => NH3 + Deoxyinosine in the cytosol_0. Deoxyadenosine aminohydrolase, no gene assigned. PROTEIN_ASSOCIATION:6B07.fsa_assembly.RAST.CDS.460
- Phosphate + Deoxyinosine <=> HYXN + deoxyribose 1 phosphate in the cytosol_0. Deoxyinosine orthophosphate ribosyltransferase, no gene assigned. PROTEIN_ASSOCIATION:(6B07.fsa_assembly.RAST.CDS.1098 or 6B07.fsa_assembly.RAST.CDS.3470)
- Phosphate + Inosine <=> HYXN + Ribose 1 phosphate in the cytosol_0. inosine phosphate alpha D ribosyltransferase, no gene assigned. PROTEIN_ASSOCIATION:(6B07.fsa_assembly.RAST.CDS.3470 or 6B07.fsa_assembly.RAST.CDS.1098)
- Phosphate + Guanosine <=> Ribose 1 phosphate + Guanine in the cytosol_0. guanosine phosphate alpha D ribosyltransferase, no gene assigned. PROTEIN_ASSOCIATION:(6B07.fsa_assembly.RAST.CDS.3470 or 6B07.fsa_assembly.RAST.CDS.1098)
- PRPP + Guanine => PPi + H plus + GMP in the cytosol_0. GMP diphosphate 5 phospho alpha D ribosyltransferase, no gene assigned. PROTEIN_ASSOCIATION:6B07.fsa_assembly.RAST.CDS.2298
- NAD + Choline <=> H plus + NADH + Betaine aldehyde in the cytosol_0. R08557, no gene assigned. PROTEIN_ASSOCIATION:6B07.fsa_assembly.RAST.CDS.1575
- H plus + L Alanine + Pimeloyl CoA => CoA + CO2 + 8 Amino 7 oxononanoate in the cytosol_0. 6 Carboxyhexanoyl CoA L alanine C carboxyhexanoyltransferase decarboxylating, no gene assigned. PROTEIN_ASSOCIATION:6B07.fsa_assembly.RAST.CDS.3279
- NADP + 2 H2O + 1 Pyrroline 5 carboxylate <=> H plus + NADPH + L Glutamate in the cytosol_0. S 1 pyrroline 5 carboxylate NADP plus oxidoreductase, no gene assigned. PROTEIN_ASSOCIATION:6B07.fsa_assembly.RAST.CDS.163
- 2 Oxoglutarate + Ornithine <=> L Glutamate + L Glutamate5 semialdehyde in the cytosol_0. L Ornithine 2 oxo acid aminotransferase, no gene assigned. PROTEIN_ASSOCIATION:6B07.fsa_assembly.RAST.CDS.183
- 2 Oxoglutarate + phosphoserine <=> L Glutamate + 3 Phosphonooxypyruvate in the cytosol_0. 3 Phosphoserine 2 oxoglutarate aminotransferase, no gene assigned. PROTEIN_ASSOCIATION:6B07.fsa_assembly.RAST.CDS.752
- Dihydropteroate + ATP + L Glutamate => H plus + ADP + Phosphate + Dihydrofolate in the cytosol_0. 7 8 dihydropteroate L glutamate ligase ADP forming, no gene assigned. PROTEIN_ASSOCIATION:(6B07.fsa_assembly.RAST.CDS.8 and 6B07.fsa_assembly.RAST.CDS.8)
- H plus + NADH + trans octadec 2 enoyl acyl carrier protein <=> NAD + Octadecanoyl ACP in the cytosol_0. enoyl acyl carrier protein reductase NADH n C18 0, no gene assigned. PROTEIN_ASSOCIATION:6B07.fsa_assembly.RAST.CDS.1179
- H plus + ATP + GMP <=> ADP + GDP in the cytosol_0. ATP GMP phosphotransferase, no gene assigned. PROTEIN_ASSOCIATION:6B07.fsa_assembly.RAST.CDS.2761
- H plus + NADPH + n acetylglutamyl phosphate => NADP + Phosphate + 2 Acetamido 5 oxopentanoate in the cytosol_0. N acetyl L glutamate 5 semialdehyde NADP plus 5 oxidoreductase phosphrylating, no gene assigned. PROTEIN_ASSOCIATION:6B07.fsa_assembly.RAST.CDS.3446
- H plus + NADH + Propanal <=> NAD + Optal in the cytosol_0. Propane 1 3 diol NAD plus 1 oxidoreductase, no gene assigned. PROTEIN_ASSOCIATION:6B07.fsa_assembly.RAST.CDS.1575
- 3 H plus + H2O + Allophanate => 2 CO2 + 2 NH3 in the cytosol_0. urea 1 carboxylate amidohydrolase, no gene assigned. PROTEIN_ASSOCIATION:(6B07.fsa_assembly.RAST.CDS.534 and 6B07.fsa_assembly.RAST.CDS.535)
- H plus + 1 2 carboxyphenylamino 1 deoxyribulose 5 phosphate => CO2 + H2O + Indoleglycerol phosphate in the cytosol_0. 1 2 Carboxyphenylamino 1 deoxy D ribulose 5 phosphate carboxy lyasecyclizing, no gene assigned. PROTEIN_ASSOCIATION:6B07.fsa_assembly.RAST.CDS.3756
- Indoleglycerol phosphate <=> Glyceraldehyde3 phosphate + indol in the cytosol_0. 1S 2R 1 C indol 3 ylglycerol 3 phosphate D glyceraldehyde 3 phosphate lyase, no gene assigned. PROTEIN_ASSOCIATION:(6B07.fsa_assembly.RAST.CDS.3753 and 6B07.fsa_assembly.RAST.CDS.3754)
- Glyceraldehyde3 phosphate + Sedoheptulose7 phosphate <=> D fructose 6 phosphate + D Erythrose4 phosphate in the cytosol_0. sedoheptulose 7 phosphate D glyceraldehyde 3 phosphate glyceronetransferase, no gene assigned. PROTEIN_ASSOCIATION:6B07.fsa_assembly.RAST.CDS.1448
- ATP + D fructose 6 phosphate => H plus + ADP + D fructose 1 6 bisphosphate in the cytosol_0. ATP D fructose 6 phosphate 1 phosphotransferase, no gene assigned. PROTEIN_ASSOCIATION:6B07.fsa_assembly.RAST.CDS.282
- H plus + Pyruvate + 2 Oxobutyrate => CO2 + 2 Aceto 2 hydroxybutanoate in the cytosol_0. pyruvate 2 oxobutanoate acetaldehydetransferase decarboxylating, no gene assigned. PROTEIN_ASSOCIATION:(6B07.fsa_assembly.RAST.CDS.539 or 6B07.fsa_assembly.RAST.CDS.537)
- H plus + R 4 Phosphopantothenoyl L cysteine => CO2 + Phosphopantetheine in the cytosol_0. N R 4 Phosphopantothenoyl L cysteine carboxy lyase, no gene assigned. PROTEIN_ASSOCIATION:6B07.fsa_assembly.RAST.CDS.1182
- ATP + Phosphopantetheine => PPi + Dephospho CoA in the cytosol_0. ATP pantetheine 4 phosphate adenylyltransferase, no gene assigned. PROTEIN_ASSOCIATION:6B07.fsa_assembly.RAST.CDS.3741
- ATP + Dephospho CoA => H plus + CoA + ADP in the cytosol_0. ATP dephospho CoA 3 phosphotransferase, no gene assigned. PROTEIN_ASSOCIATION:6B07.fsa_assembly.RAST.CDS.1176
- H plus + NADPH + L Glutamyl tRNA Glu <=> NADP + tRNA Glu + L Glutamate1 semialdehyde in the cytosol_0. L glutamate semialdehyde NADP plus oxidoreductaseL glutamyl tRNAGlu forming, no gene assigned. PROTEIN_ASSOCIATION:6B07.fsa_assembly.RAST.CDS.2817
- 5 Aminolevulinate <=> L Glutamate1 semialdehyde in the cytosol_0. S 4 Amino 5 oxopentanoate 4 5 aminomutase, no gene assigned. PROTEIN_ASSOCIATION:6B07.fsa_assembly.RAST.CDS.3645
- H plus + Adenosine + H2O => Inosine + NH3 in the cytosol_0. Adenosine aminohydrolase, no gene assigned. PROTEIN_ASSOCIATION:6B07.fsa_assembly.RAST.CDS.460
- Lipid IVA + CMP KDO <=> H plus + CMP + KDO lipid IVA in the cytosol_0. CMP 3 deoxy D manno oct 2 ulosonate lipid IVA 3 deoxy D manno oct 2 ulosonate transferase, no gene assigned. PROTEIN_ASSOCIATION:6B07.fsa_assembly.RAST.CDS.2442
- H plus + NADPH + ALCTT <=> NADP + 2 3 Dihydroxy isovalerate in the cytosol_0. 2 3 Dihydroxy 3 methylbutanoate NADP plus oxidoreductase isomerizing, no gene assigned. PROTEIN_ASSOCIATION:6B07.fsa_assembly.RAST.CDS.540
- 2 3 Dihydroxy isovalerate => H2O + 3 Methyl 2 oxobutanoate in the cytosol_0. 2 3 Dihydroxy 3 methylbutanoate hydro lyase, no gene assigned. PROTEIN_ASSOCIATION:6B07.fsa_assembly.RAST.CDS.536
- Acetyl CoA + H2O + 3 Methyl 2 oxobutanoate => H plus + CoA + 2 Isopropylmalate in the cytosol_0. acetyl CoA 3 methyl 2 oxobutanoate C acetyltransferase thioester hydrolysing carboxymethyl forming, no gene assigned. PROTEIN_ASSOCIATION:6B07.fsa_assembly.RAST.CDS.1140
- NAD + S Hydroxyoctanoyl CoA <=> H plus + NADH + 3 Oxooctanoyl CoA in the cytosol_0. S hydroxyoctanoyl CoA NAD plus oxidoreductase, no gene assigned. PROTEIN_ASSOCIATION:6B07.fsa_assembly.RAST.CDS.1312